Fatty Acid Degradation in an organism or community that the file does not name
Subsystem of SRR9205748.asm1 (Gibbons-Lab/2021_microbiome_course_data), a genome-scale metabolic model of an organism or community that the file does not name. It holds 6 reactions and 8 genes.
The model file names no subsystems; reactions are grouped by the subsystem or pathway that their identifiers have in BiGG, VMH, KEGG or MetaCyc, so a group may be only a fragment of its pathway.

1. Acyl-CoA dehydrogenase (butanoyl-CoA), EC 1.3.1.44, 1.3.1.9, 1.3.99.2
   Crotonoyl-CoA + H+ + Nicotinamide adenine dinucleotide - reduced → Butanoyl-CoA + Nicotinamide adenine dinucleotide  (cytosol)
   Genes: k141_40_24

2. Acyl-CoA dehydrogenase (hexanoyl-CoA), EC 1.3.1.44
   H+ + Trans-Hex-2-enoyl-CoA + Nicotinamide adenine dinucleotide - reduced ⇌ Hexanoyl-CoA (n-C6:0CoA) + Nicotinamide adenine dinucleotide  (cytosol)
   Genes: k141_40_24

3. Acyl-CoA dehydrogenase (octanoyl-CoA), EC 1.3.99.3
   Nicotinamide adenine dinucleotide + Octanoyl-CoA (n-C8:0CoA) ⇌ H+ + Nicotinamide adenine dinucleotide - reduced + Trans-Oct-2-enoyl-CoA  (cytosol)
   Genes: k141_40_24

4. Fatty acid  CoA ligase  tetradecanoate
   ATP + Coenzyme A + Tetradecanoate (n-C14:0) → AMP + Diphosphate + Tetradecanoyl-CoA (n-C14:0CoA)  (cytosol)
   Genes: k141_109_57 or k141_2_257 or k141_2_334 or k141_58_94 or k141_64_176 or k141_81_19

5. Acyl-CoA dehydrogenase (tetradecanoyl-CoA), EC 1.3.99.3
   Nicotinamide adenine dinucleotide + Tetradecanoyl-CoA (n-C14:0CoA) ⇌ H+ + Nicotinamide adenine dinucleotide - reduced + Trans-Tetradec-2-enoyl-CoA  (cytosol)
   Genes: k141_40_24

6. HBCH
   (S)-3-Hydroxybutanoyl-CoA + 4 H+ → Crotonyl-CoA + H2O  (cytosol)
   Genes: k141_52_39

Genes: k141_40_24, k141_109_57, k141_2_257, k141_2_334, k141_58_94, k141_64_176, k141_81_19, k141_52_39